Drug metabolism in Homo sapiens (part 2 of 4)
Subsystem of blankName (saracardoso/Metabolic_Models), a genome-scale metabolic model of Homo sapiens. It holds 572 reactions and 55 genes.

145. 3HSMVitr
   3'-hydroxy-simvastatin-lactone form [endoplasmic reticulum] -> 3'-hydroxy-simvastatin-lactone form [cytosol] Closed in the default model.

146. conversion of 3-hydroxy simvastatin lactone to acid form, EC 3.1.1.2
   H2O + 3'-hydroxy-simvastatin-lactone form -> H+ + 3'-hydroxy-simvastatin-acid form  (cytosol)
   Genes: PON3
   Evidence: PMID 1976071, 9321523 Closed in the default model.

147. efflux of 3-hydroxy-simvastatin-acid form into bile
   ATP [cytosol] + H2O [cytosol] + 3'-hydroxy-simvastatin-acid form [cytosol] -> ADP [cytosol] + H+ [cytosol] + Pi [cytosol] + 3'-hydroxy-simvastatin-acid form [extracellular] Closed in the default model.

148. 6HSMVitr
   6'-beta-hydroxy simvastatin lactone [endoplasmic reticulum] -> 6'-beta-hydroxy simvastatin lactone [cytosol] Closed in the default model.

149. conversion of 6-beta-hydroxy simvastatin lactone to acid form, EC 3.1.1.2
   H2O + 6'-beta-hydroxy simvastatin lactone -> H+ + 6'-beta-hydroxy simvastatin acid  (cytosol)
   Genes: PON3
   Evidence: PMID 1976071, 9321523 Closed in the default model.

150. efflux of 6-beta-hydroxy simvastatin acid into bile
   ATP [cytosol] + H2O [cytosol] + 6'-beta-hydroxy simvastatin acid [cytosol] -> ADP [cytosol] + H+ [cytosol] + Pi [cytosol] + 6'-beta-hydroxy simvastatin acid [extracellular] Closed in the default model.

151. oxidation of simvastatin to 6-exomethylene lactone form, EC 1.14.13.-, 1.14.14.1
   H+ + NADPH + O2 + simvastatin lactone form -> 2 H2O + NADP+ + 6'-exomethylene-simvastatin-lactone form  (endoplasmic reticulum)
   Genes: CYP2D6 or CYP3A5 or CYP2C8 or CYP3A4
   Evidence: PMID 9321523, 9804052, 1976071, 1971563, 15998357, 9217719, 16388406 Closed in the default model.

152. oxidation of 6-exomethylene simvastatin to 6-beta-hydroxy carboxy simvastatin lactone form, EC 1.14.13.-, 1.14.14.1
   NADPH + 2 O2 + 6'-exomethylene-simvastatin-lactone form -> H2O2 + NADP+ + 6'-beta-carboxy-simvastatin-lactone form  (endoplasmic reticulum)
   Genes: CYP2D6 or CYP3A5 or CYP2C8 or CYP3A4
   Evidence: PMID 9321523, 9804052, 1976071, 1971563, 15998357, 9217719, 16388406 Closed in the default model.

153. oxidation of 6-exomethylene simvastatin to 6-beta-hydroxy methyl simvastatin, EC 1.14.13.-, 1.14.14.1
   H+ + H2O + NADPH + O2 + 6'-exomethylene-simvastatin-lactone form -> H2O2 + NADP+ + 6'-beta-hydroxy-methyl-simvastatin-lactone form  (endoplasmic reticulum)
   Genes: CYP2D6 or CYP3A5 or CYP2C8 or CYP3A4
   Evidence: PMID 9321523, 9804052, 1976071, 1971563, 15998357, 9217719, 16388406 Closed in the default model.

154. SMVACIDitr
   simvastatin dihydroxy acid form [cytosol] -> simvastatin dihydroxy acid form [endoplasmic reticulum] Closed in the default model.

155. glucuronidation of the open acid form of simvastatin, EC 2.4.1.17
   UDP-glucuronate + simvastatin dihydroxy acid form -> UDP + simvastatin-acyl-glucuronide  (endoplasmic reticulum)
   Genes: UGT1A1 or UGT1A3
   Evidence: PMID 11950779

156. beta-glucuronidation of simvastatin-acyl-glucuronide to simvastatin dihydroxy acid form, EC 3.2.1.31
   H2O + simvastatin-acyl-glucuronide -> glucuronate + H+ + simvastatin dihydroxy acid form  (endoplasmic reticulum)
   Genes: GUSB
   Evidence: PMID 11950779

157. spontaneous conversion of glucuronide to lactone form of simvastatin
   simvastatin-acyl-glucuronide -> glucuronate + simvastatin lactone form  (endoplasmic reticulum)
   Evidence: PMID 11950779 Closed in the default model.

158. conversion of lactone to acid form of atorvastatin in hepatocytes, EC 3.1.1.2
   H2O + atorvastatin-lactone -> H+ + atorvastatin-acid  (cytosol)
   Genes: PON3
   Evidence: PMID 11038166, 14531725, 11950779 Closed in the default model.

159. efflux of atorvastatin acid by P-gp from the enterocytes into lumen, EC 3.6.3.44
   ATP [cytosol] + H2O [cytosol] + atorvastatin-acid [cytosol] -> ADP [cytosol] + H+ [cytosol] + Pi [cytosol] + atorvastatin-acid [extracellular]
   Genes: ABCB1
   Evidence: PMID 10751037, 15616150

160. uptake of atorvastatin by enterocytes by MCT1
   H+ [extracellular] + atorvastatin-acid [extracellular] -> H+ [cytosol] + atorvastatin-acid [cytosol]
   Genes: SLC16A1
   Evidence: PMID 10751037, 14695265, 9639576 Closed in the default model.

161. lactonization of atorvastatin in hepatocytes
   ATP + atorvastatin-acid -> AMP + PPi + atorvastatin-lactone  (cytosol)
   Evidence: PMID 11038166, 14531725, 11950779 Closed in the default model.

162. efflux of atorvastatin lactone by P-gp from the enterocytes into lumen, EC 3.6.3.44
   ATP [cytosol] + H2O [cytosol] + atorvastatin-lactone [cytosol] -> ADP [cytosol] + H+ [cytosol] + Pi [cytosol] + atorvastatin-lactone [extracellular]
   Genes: ABCB1
   Evidence: PMID 15616150

163. passive diffusion of atorvastatin lactone into hepatocytes
   atorvastatin-lactone [extracellular] -> atorvastatin-lactone [cytosol]
   Evidence: PMID 21710988, 14531725 Closed in the default model.

164. ATVLACitr
   atorvastatin-lactone [cytosol] -> atorvastatin-lactone [endoplasmic reticulum] Closed in the default model.

165. oxidation of atorvastatin lactone to 2-hydroxy-atorvastatin-lactone in hepatocytes, EC 1.14.13.-, 1.14.14.1
   H+ + NADPH + O2 + atorvastatin-lactone -> H2O + NADP+ + 2-hydroxy-atorvastatin-lactone / ortho-hydroxy-atorvastatin lactone  (endoplasmic reticulum)
   Genes: CYP3A5 or CYP3A4
   Evidence: PMID 14531725, 9804052, 12036392, 15998357, 16388406, 18720283 Closed in the default model.

166. glucuronidation of 2-hydroxy-atorvastatin-lactone in hepatocytes, EC 2.4.1.17
   UDP-glucuronate + 2-hydroxy-atorvastatin-lactone / ortho-hydroxy-atorvastatin lactone -> H+ + UDP + 2-hydroxy-atorvastatin-lactone-glucuronide  (endoplasmic reticulum)
   Genes: UGT1A3 or UGT1A4
   Evidence: PMID 17470524, 16258024 Closed in the default model.

167. 2HATVLACGLUCitr
   2-hydroxy-atorvastatin-lactone-glucuronide [endoplasmic reticulum] -> 2-hydroxy-atorvastatin-lactone-glucuronide [cytosol] Closed in the default model.

168. efflux of 2-hydroxy-atorvastatin-lactone-glucuronide into bile
   ATP [cytosol] + H2O [cytosol] + 2-hydroxy-atorvastatin-lactone-glucuronide [cytosol] -> ADP [cytosol] + H+ [cytosol] + Pi [cytosol] + 2-hydroxy-atorvastatin-lactone-glucuronide [extracellular]
   Genes: ABCC2 or ABCB1
   Evidence: PMID 17470524, 16258024 Closed in the default model.

169. oxidation of atorvastatin lactone to 4-hydroxy-atorvastatin-lactone in hepatocytes, EC 1.14.13.-, 1.14.14.1
   H+ + NADPH + O2 + atorvastatin-lactone -> H2O + NADP+ + 4-hydroxy-atorvastatin-lactone / para-hydroxy-atorvastatin lactone  (endoplasmic reticulum)
   Genes: CYP3A5 or CYP3A4
   Evidence: PMID 14531725, 9804052, 12036392, 15998357, 16388406, 18720283 Closed in the default model.

170. 4HATVLACitr
   4-hydroxy-atorvastatin-lactone / para-hydroxy-atorvastatin lactone [endoplasmic reticulum] -> 4-hydroxy-atorvastatin-lactone / para-hydroxy-atorvastatin lactone [cytosol] Closed in the default model.

171. conversion of 4-hydroxy-atorvastatin-lactone to its acid form in hepatocytes, EC 3.1.1.2
   H2O + 4-hydroxy-atorvastatin-lactone / para-hydroxy-atorvastatin lactone -> H+ + 4-hydroxy-atorvastatin-acid / para-hydroxy-atorvastatin acid  (cytosol)
   Genes: PON3
   Evidence: PMID 11038166, 14531725, 11950779 Closed in the default model.

172. efflux of 4-hydroxy-atorvastatin-acid into bile
   ATP [cytosol] + H2O [cytosol] + 4-hydroxy-atorvastatin-acid / para-hydroxy-atorvastatin acid [cytosol] -> ADP [cytosol] + H+ [cytosol] + Pi [cytosol] + 4-hydroxy-atorvastatin-acid / para-hydroxy-atorvastatin acid [extracellular]
   Genes: ABCC2 or ABCB1
   Evidence: PMID 17470524, 16258024 Closed in the default model.

173. uptake of 4-hydroxy-atorvastatin-acid into hepatocytes
   HCO3- [cytosol] + 4-hydroxy-atorvastatin-acid / para-hydroxy-atorvastatin acid [extracellular] -> HCO3- [extracellular] + 4-hydroxy-atorvastatin-acid / para-hydroxy-atorvastatin acid [cytosol]
   Genes: SLCO1B1 or SLCO2B1 Closed in the default model.

174. efflux of 4-hydroxy-atorvastatin-acid into portal blood
   4-hydroxy-atorvastatin-acid / para-hydroxy-atorvastatin acid [cytosol] -> 4-hydroxy-atorvastatin-acid / para-hydroxy-atorvastatin acid [extracellular]
   Evidence: PMID 14531725, 9804052, 12036392, 18720283 Closed in the default model.

175. conversion of 4-hydroxy-atorvastatin-lactone to its acid form in hepatocytes
   ATP + 4-hydroxy-atorvastatin-acid / para-hydroxy-atorvastatin acid -> AMP + PPi + 4-hydroxy-atorvastatin-lactone / para-hydroxy-atorvastatin lactone  (cytosol)
   Evidence: PMID 11038166, 14531725, 11950779 Closed in the default model.

176. efflux of 4-hydroxy-atorvastatin-lactone into bile
   ATP [cytosol] + H2O [cytosol] + 4-hydroxy-atorvastatin-lactone / para-hydroxy-atorvastatin lactone [cytosol] -> ADP [cytosol] + H+ [cytosol] + Pi [cytosol] + 4-hydroxy-atorvastatin-lactone / para-hydroxy-atorvastatin lactone [extracellular]
   Genes: ABCC2 or ABCB1
   Evidence: PMID 17470524, 16258024 Closed in the default model.

177. uptake of 4-hydroxy-atorvastatin-lactone into hepatocytes
   HCO3- [cytosol] + 4-hydroxy-atorvastatin-lactone / para-hydroxy-atorvastatin lactone [extracellular] -> HCO3- [extracellular] + 4-hydroxy-atorvastatin-lactone / para-hydroxy-atorvastatin lactone [cytosol]
   Genes: SLCO1B1 or SLCO2B1 Closed in the default model.

178. efflux of 4-hydroxy-atorvastatin-lactone into portal blood
   4-hydroxy-atorvastatin-lactone / para-hydroxy-atorvastatin lactone [cytosol] -> 4-hydroxy-atorvastatin-lactone / para-hydroxy-atorvastatin lactone [extracellular]
   Evidence: PMID 14531725, 9804052, 12036392, 18720283 Closed in the default model.

179. glucuronidation of atorvastatin lactone to atorvastain lactone ether glucuronide (G3) in hepatocytes, EC 2.4.1.17
   UDP-glucuronate + atorvastatin-lactone -> H+ + UDP + atorvastatin-lactone-ether-glucuronide / G3  (endoplasmic reticulum)
   Genes: UGT2B7 or UGT1A1 or UGT1A8 or UGT1A3 or UGT1A4
   Evidence: PMID 17470524 Closed in the default model.

180. spontaneous conversion of atorvastain lactone ether glucuronide (G3) to atorvastatin-lactone in hepatocytes
   H2O + atorvastatin-lactone-ether-glucuronide / G3 -> glucuronate + atorvastatin-lactone  (endoplasmic reticulum)
   Evidence: PMID 17470524 Closed in the default model.

181. ATVACIDitr
   atorvastatin-acid [cytosol] -> atorvastatin-acid [endoplasmic reticulum] Closed in the default model.

182. oxidation of atorvastatin acid to 2-hydroxy-atorvastatin-acid in hepatocytes, EC 1.14.13.-, 1.14.14.1
   H+ + NADPH + O2 + atorvastatin-acid -> H2O + NADP+ + 2-hydroxy-atorvastatin-acid / ortho-hydroxy-atorvastatin acid  (endoplasmic reticulum)
   Genes: CYP3A5 or CYP2C8 or CYP3A4
   Evidence: PMID 14531725, 9804052, 12036392, 15998357, 16388406, 18720283 Closed in the default model.

183. glucuronidation of 2-hydroxy-atorvastatin-acid in hepatocytes, EC 2.4.1.17
   UDP-glucuronate + 2-hydroxy-atorvastatin-acid / ortho-hydroxy-atorvastatin acid -> UDP + 2-hydroxy-atorvastatin-acyl-glucuronide  (endoplasmic reticulum)
   Genes: UGT1A3 or UGT1A4
   Evidence: PMID 17470524, 16258024 Closed in the default model.

184. 2HATVACIDGLUCitr
   2-hydroxy-atorvastatin-acyl-glucuronide [endoplasmic reticulum] -> 2-hydroxy-atorvastatin-acyl-glucuronide [cytosol] Closed in the default model.

185. efflux of 2-hydroxy-atorvastatin-acyl-glucuronide into bile
   ATP [cytosol] + H2O [cytosol] + 2-hydroxy-atorvastatin-acyl-glucuronide [cytosol] -> ADP [cytosol] + H+ [cytosol] + Pi [cytosol] + 2-hydroxy-atorvastatin-acyl-glucuronide [extracellular]
   Genes: ABCC2 or ABCB1
   Evidence: PMID 17470524, 16258024 Closed in the default model.

186. 2HATVACIDitr
   2-hydroxy-atorvastatin-acid / ortho-hydroxy-atorvastatin acid [endoplasmic reticulum] -> 2-hydroxy-atorvastatin-acid / ortho-hydroxy-atorvastatin acid [cytosol] Closed in the default model.

187. conversion of 2-hydroxy-atorvastatin-acid to its lactone form in hepatocytes
   ATP + 2-hydroxy-atorvastatin-acid / ortho-hydroxy-atorvastatin acid -> AMP + PPi + 2-hydroxy-atorvastatin-lactone / ortho-hydroxy-atorvastatin lactone  (cytosol)
   Evidence: PMID 11038166, 14531725, 11950779 Closed in the default model.

188. conversion of 2-hydroxy-atorvastatin-lactone to its acid form in hepatocytes, EC 3.1.1.2
   H2O + 2-hydroxy-atorvastatin-lactone / ortho-hydroxy-atorvastatin lactone -> H+ + 2-hydroxy-atorvastatin-acid / ortho-hydroxy-atorvastatin acid  (cytosol)
   Genes: PON3
   Evidence: PMID 11038166, 14531725, 11950779 Closed in the default model.

189. efflux of 2-hydroxy-atorvastatin-acid into bile
   ATP [cytosol] + H2O [cytosol] + 2-hydroxy-atorvastatin-acid / ortho-hydroxy-atorvastatin acid [cytosol] -> ADP [cytosol] + H+ [cytosol] + Pi [cytosol] + 2-hydroxy-atorvastatin-acid / ortho-hydroxy-atorvastatin acid [extracellular]
   Genes: ABCC2 or ABCB1
   Evidence: PMID 17470524, 16258024 Closed in the default model.

190. uptake of 2-hydroxy-atorvastatin-acid into hepatocytes
   HCO3- [cytosol] + 2-hydroxy-atorvastatin-acid / ortho-hydroxy-atorvastatin acid [extracellular] -> HCO3- [extracellular] + 2-hydroxy-atorvastatin-acid / ortho-hydroxy-atorvastatin acid [cytosol]
   Genes: SLCO1B1 or SLCO2B1 Closed in the default model.

191. efflux of 2-hydroxy-atorvastatin-acid into portal blood
   2-hydroxy-atorvastatin-acid / ortho-hydroxy-atorvastatin acid [cytosol] -> 2-hydroxy-atorvastatin-acid / ortho-hydroxy-atorvastatin acid [extracellular]
   Evidence: PMID 14531725, 9804052, 12036392, 18720283 Closed in the default model.

192. efflux of 2-hydroxy-atorvastatin-lactone into bile
   ATP [cytosol] + H2O [cytosol] + 2-hydroxy-atorvastatin-lactone / ortho-hydroxy-atorvastatin lactone [cytosol] -> ADP [cytosol] + H+ [cytosol] + Pi [cytosol] + 2-hydroxy-atorvastatin-lactone / ortho-hydroxy-atorvastatin lactone [extracellular]
   Genes: ABCC2 or ABCB1
   Evidence: PMID 17470524, 16258024 Closed in the default model.

193. uptake of 2-hydroxy-atorvastatin-lactone into hepatocytes
   HCO3- [cytosol] + 2-hydroxy-atorvastatin-lactone / ortho-hydroxy-atorvastatin lactone [extracellular] -> HCO3- [extracellular] + 2-hydroxy-atorvastatin-lactone / ortho-hydroxy-atorvastatin lactone [cytosol]
   Genes: SLCO1B1 or SLCO2B1 Closed in the default model.

194. efflux of 2-hydroxy-atorvastatin-lactone into portal blood
   2-hydroxy-atorvastatin-lactone / ortho-hydroxy-atorvastatin lactone [cytosol] -> 2-hydroxy-atorvastatin-lactone / ortho-hydroxy-atorvastatin lactone [extracellular]
   Evidence: PMID 14531725, 9804052, 12036392, 18720283 Closed in the default model.

195. oxidation of atorvastatin acid to 4-hydroxy-atorvastatin-acid in hepatocytes, EC 1.14.13.-, 1.14.14.1
   H+ + NADPH + O2 + atorvastatin-acid -> H2O + NADP+ + 4-hydroxy-atorvastatin-acid / para-hydroxy-atorvastatin acid  (endoplasmic reticulum)
   Genes: CYP3A5 or CYP2C8 or CYP3A4
   Evidence: PMID 14531725, 9804052, 12036392, 15998357, 16388406, 18720283 Closed in the default model.

196. 4HATVACIDitr
   4-hydroxy-atorvastatin-acid / para-hydroxy-atorvastatin acid [endoplasmic reticulum] -> 4-hydroxy-atorvastatin-acid / para-hydroxy-atorvastatin acid [cytosol] Closed in the default model.

197. glucuronidation of atorvastatin to atorvastatin acyl glucuronide (G2) in hepatocytes, EC 2.4.1.17
   UDP-glucuronate + atorvastatin-acid -> UDP + atorvastatin-acyl-glucuronide / G2  (endoplasmic reticulum)
   Genes: UGT2B7 or UGT1A1 or UGT1A8 or UGT1A3 or UGT1A4
   Evidence: PMID 17470524 Closed in the default model.

198. spontaneous conversion of glucuronide (G2) to lactone form of atorvastatin
   atorvastatin-acyl-glucuronide / G2 -> glucuronate + atorvastatin-lactone  (endoplasmic reticulum)
   Evidence: PMID 17470524 Closed in the default model.

199. glucuronidation of atorvastatin to atorvastatin ether glucuronide (G1) in hepatocytes, EC 2.4.1.17
   2 UDP-glucuronate + atorvastatin-acid -> 2 H+ + 2 UDP + atorvastatin-ether-glucuronide -G1  (endoplasmic reticulum)
   Genes: UGT1A9 or UGT1A3 or UGT1A4
   Evidence: PMID 17470524 Closed in the default model.

200. spontaneous conversion of atorvastatin ether glucuronide (G1) to atorvastatin-acid
   2 H2O + atorvastatin-ether-glucuronide -G1 -> 2 glucuronate + atorvastatin-acid  (endoplasmic reticulum)
   Evidence: PMID 17470524 Closed in the default model.

201. passive diffusion of atorvastatin into enterocytes
   atorvastatin-acid [extracellular] -> atorvastatin-acid [cytosol]
   Evidence: PMID 21710988, 14531725 Closed in the default model.

202. efflux of 3-S-hydroxy-pravastatin into bile
   ATP [cytosol] + H2O [cytosol] + 3'-S-hydroxy-pravastatin [cytosol] -> ADP [cytosol] + H+ [cytosol] + Pi [cytosol] + 3'-S-hydroxy-pravastatin [extracellular]
   Genes: ABCC2 or ABCB11 or ABCG2
   Evidence: PMID 16714062, 17177112 Closed in the default model.

203. 3-hydroxy pravastatin exit into portal blood
   3'-S-hydroxy-pravastatin [cytosol] -> 3'-S-hydroxy-pravastatin [extracellular]
   Evidence: PMID 11192473 Closed in the default model.

204. 3HPVSCOAhc
   ATP + CoA + 3'-S-hydroxy-pravastatin -> AMP + PPi + 3'-S-hydroxy-pravastatin-CoA  (cytosol)

205. 3HPVSCOAitm
   3'-S-hydroxy-pravastatin-CoA [mitochondria] <-> 3'-S-hydroxy-pravastatin-CoA [cytosol]

206. 3HPVSCOAitx
   3'-S-hydroxy-pravastatin-CoA [cytosol] -> 3'-S-hydroxy-pravastatin-CoA [peroxisome] Closed in the default model.

207. beta oxidation of 3-S-hydroxy-pravastatin-CoA to tetranor-CoA in hepatocytes, peroxisomes, EC 1.3.3.6, 4.2.1.17, 1.1.1.35, 2.3.1.16
   2 CoA + 2 H2O + 2 NAD+ + O2 + 3'-S-hydroxy-pravastatin-CoA -> 2 acetyl-CoA + 2 H+ + 2 H2O2 + 2 NADH + 3'-S-hydroxy-pravastatin-tetranor-CoA  (peroxisome)
   Genes: ACAA1 or EHHADH or HSD17B4 or ACOX1
   Evidence: PMID 1680649 Closed in the default model.

208. 3HPVSTETCOAitx
   3'-S-hydroxy-pravastatin-tetranor-CoA [peroxisome] -> 3'-S-hydroxy-pravastatin-tetranor-CoA [cytosol] Closed in the default model.

209. exit of rosuvastatin into hepatic vein
   rosuvastatin [cytosol] -> rosuvastatin [extracellular]
   Evidence: PMID 11256847, 14693307 Closed in the default model.

210. RSVitr
   rosuvastatin [cytosol] -> rosuvastatin [endoplasmic reticulum] Closed in the default model.

211. demethylation of rosuvastatin in hepatocytes, EC 1.14.13.-
   H+ + NADPH + O2 + 2 SAH + rosuvastatin -> H2O2 + NADP+ + 2 SAM + N-desmethyl-rosuvastatin  (endoplasmic reticulum)
   Genes: CYP2C9 or CYP2C19
   Evidence: PMID 14693307, 11256847, 22108655 Closed in the default model.

212. glucuronidation of rosuvastatin in hepatocytes
   2 UDP-glucuronate + rosuvastatin -> 2 UDP + rosuvastatin-glucuronide  (endoplasmic reticulum)
   Evidence: PMID 14693307, 11256847, 22108655 Closed in the default model.

213. spontaneous conversion to rosuvastatin-5S-lactone in hepatocytes
   rosuvastatin-glucuronide -> 2 glucuronate + rosuvastatin-5S-lactone  (endoplasmic reticulum)
   Evidence: PMID 14693307, 11256847, 22108655, 11950779, 15801541 Closed in the default model.

214. beta-glucuronidase of rosuvastatin-glucuronide in hepatocytes
   2 H2O + rosuvastatin-glucuronide -> 2 glucuronate + 2 H+ + rosuvastatin  (endoplasmic reticulum)
   Evidence: PMID 14693307, 11256847, 22108655, 11950779, 15801541 Closed in the default model.

215. efflux of thiomethyl-sulphoxide-acetaminophen-glucuronide into hepatic vein
   ATP [cytosol] + H2O [cytosol] + thiomethyl-sulphoxide-acetaminophen-glucuronide [cytosol] -> ADP [cytosol] + H+ [cytosol] + Pi [cytosol] + thiomethyl-sulphoxide-acetaminophen-glucuronide [extracellular]
   Evidence: PMID 1026559, 11215692 Closed in the default model.

216. 3ISPVSitr
   3-alpha-iso-pravastatin [endoplasmic reticulum] -> 3-alpha-iso-pravastatin [cytosol] Closed in the default model.

217. efflux of 3-alpha-iso-pravastatin into bile
   ATP [cytosol] + H2O [cytosol] + 3-alpha-iso-pravastatin [cytosol] -> ADP [cytosol] + H+ [cytosol] + Pi [cytosol] + 3-alpha-iso-pravastatin [extracellular]
   Genes: ABCC2 or ABCB11 or ABCG2
   Evidence: PMID 16714062, 17177112 Closed in the default model.

218. uptake of 3-alpha-iso-pravastatin by hepatocytes
   HCO3- [cytosol] + 3-alpha-iso-pravastatin [extracellular] -> HCO3- [extracellular] + 3-alpha-iso-pravastatin [cytosol]
   Genes: SLCO1B1 or SLCO2B1
   Evidence: PMID 17177112 Closed in the default model.

219. 3-alpha-iso-pravastatin exit into portal blood
   3-alpha-iso-pravastatin [cytosol] -> 3-alpha-iso-pravastatin [extracellular]
   Evidence: PMID 11192473 Closed in the default model.

220. 3OHACMPitr
   3-hydroxy-acetaminophen [cytosol] -> 3-hydroxy-acetaminophen [endoplasmic reticulum] Closed in the default model.

221. 5OHFVSGLUitr
   5-hydroxy-fluvastatin-glucuronide [cytosol] -> 5-hydroxy-fluvastatin-glucuronide [endoplasmic reticulum] Closed in the default model.

222. 6CSMVitr
   6'-beta-carboxy-simvastatin-lactone form [cytosol] -> 6'-beta-carboxy-simvastatin-lactone form [endoplasmic reticulum] Closed in the default model.

223. 6HMSMVitr
   6'-beta-hydroxy-methyl-simvastatin-lactone form [cytosol] -> 6'-beta-hydroxy-methyl-simvastatin-lactone form [endoplasmic reticulum] Closed in the default model.

224. 6OHFVSitr
   6-hydroxy-fluvastatin [cytosol] -> 6-hydroxy-fluvastatin [endoplasmic reticulum] Closed in the default model.

225. 6OHFVSGLUitr
   6-hydroxy-fluvastatin-glucuronide [cytosol] -> 6-hydroxy-fluvastatin-glucuronide [endoplasmic reticulum] Closed in the default model.

226. AM1ACCSitr
   AM1Ac (cyclosporine) [cytosol] -> AM1Ac (cyclosporine) [endoplasmic reticulum] Closed in the default model.

227. AM1CGLCitr
   AM1c-glucuronide (cyclosporine) [cytosol] -> AM1c-glucuronide (cyclosporine) [endoplasmic reticulum] Closed in the default model.

228. CARIBUPGLU_Sitr
   S-carboxy ibuprofen glucuronide [cytosol] -> S-carboxy ibuprofen glucuronide [endoplasmic reticulum] Closed in the default model.

229. CRVSM31itr
   cerivastatin-M31 [cytosol] -> cerivastatin-M31 [endoplasmic reticulum] Closed in the default model.

230. DEOXFVSitx
   deoxy-fluvastatin-dinor [cytosol] -> deoxy-fluvastatin-dinor [peroxisome] Closed in the default model.

231. DESFVSitr
   N-desisopropyl-fluvastatin [cytosol] -> N-desisopropyl-fluvastatin [endoplasmic reticulum] Closed in the default model.

232. EPOXTACitr
   31-O-Desmethyl,19-Hydroxy,37, 39-Epoxy-tacrolimus [cytosol] -> 31-O-Desmethyl,19-Hydroxy,37, 39-Epoxy-tacrolimus [endoplasmic reticulum] Closed in the default model.

233. FVSTETitr
   des-isopropyl-dihydro-fluvastatin-tetranor [cytosol] -> des-isopropyl-dihydro-fluvastatin-tetranor [endoplasmic reticulum] Closed in the default model.

234. glucuronidation of des-isopropyl-dihydro-fluvastatin-tetranor
   UDP-glucuronate + des-isopropyl-dihydro-fluvastatin-tetranor -> H+ + UDP + des-isopropyl-dihydro-fluvastatin-tetranor-glucuronide  (endoplasmic reticulum)
   Evidence: PMID 8104114 Closed in the default model.

235. FVSTETGLUitr
   des-isopropyl-dihydro-fluvastatin-tetranor-glucuronide [cytosol] -> des-isopropyl-dihydro-fluvastatin-tetranor-glucuronide [endoplasmic reticulum] Closed in the default model.

236. GLC3MEACPitr
   glucuronide-conjugate of 3-methoxy-acetaminophen [cytosol] -> glucuronide-conjugate of 3-methoxy-acetaminophen [endoplasmic reticulum] Closed in the default model.

237. GTACMPitr
   glucuronide-thiomethyl-acetaminophen conjugate [cytosol] -> glucuronide-thiomethyl-acetaminophen conjugate [endoplasmic reticulum] Closed in the default model.

238. LSTN1GLUCitr
   Losartan-N1-glucuronide [cytosol] -> Losartan-N1-glucuronide [endoplasmic reticulum] Closed in the default model.

239. LSTNM1itr
   Losartan-M1 [cytosol] -> Losartan-M1 [endoplasmic reticulum] Closed in the default model.

240. LSTNM2itr
   Losartan-M2 [cytosol] -> Losartan-M2 [endoplasmic reticulum] Closed in the default model.

241. LSTNM4itr
   Losartan-M4 (glucuronide derivative) [cytosol] -> Losartan-M4 (glucuronide derivative) [endoplasmic reticulum] Closed in the default model.

242. LSTNM5itr
   Losartan-M5 [cytosol] -> Losartan-M5 [endoplasmic reticulum] Closed in the default model.

243. NDERSVitr
   N-desmethyl-rosuvastatin [cytosol] -> N-desmethyl-rosuvastatin [endoplasmic reticulum] Closed in the default model.

244. PTVSTM3itr
   pitavastatin-M3 [cytosol] -> pitavastatin-M3 [endoplasmic reticulum] Closed in the default model.

245. RSVLACitr
   rosuvastatin-5S-lactone [cytosol] -> rosuvastatin-5S-lactone [endoplasmic reticulum] Closed in the default model.

246. TMDM3itr
   Torasemide-M3 [cytosol] -> Torasemide-M3 [endoplasmic reticulum] Closed in the default model.

247. TMDM5itr
   Torasemide-M5 [cytosol] -> Torasemide-M5 [endoplasmic reticulum] Closed in the default model.

248. TSACMGLUCitr
   thiomethyl-sulphoxide-acetaminophen-glucuronide [cytosol] -> thiomethyl-sulphoxide-acetaminophen-glucuronide [endoplasmic reticulum] Closed in the default model.

249. H2O2itr
   H2O2 [endoplasmic reticulum] <-> H2O2 [cytosol]

250. UDPRIBc
   H2O + NAD+ + UDP-glucuronate -> CO2 + NADH + udp-ribose  (cytosol) Closed in the default model.

251. PAPSitr
   PAPS [endoplasmic reticulum] -> PAPS [cytosol] Closed in the default model.

252. sulphation of acetaminophen in hepatocytes, EC 2.8.2.1
   PAPS + acetaminophen/paracetamol -> H+ + PAP + sulphate-conjugate-acetaminophen  (cytosol)
   Genes: SULT1A1
   Evidence: PMID 2088871, 11535246, 9194521, 11215692 Closed in the default model.

253. efflux of acetaminophen-sulphate into hepatic vein
   ATP [cytosol] + H2O [cytosol] + sulphate-conjugate-acetaminophen [cytosol] -> ADP [cytosol] + H+ [cytosol] + Pi [cytosol] + sulphate-conjugate-acetaminophen [extracellular]
   Genes: ABCC3 or ABCC4
   Evidence: PMID 17640958 Closed in the default model.

254. conjugation of cyclosporine with sulphate for excretion in hepatocytes
   PAPS + cyclosporine -> H+ + PAP + cyclosporine-sulphate  (cytosol)
   Evidence: PMID 8361996 Closed in the default model.

255. efflux of cyclosporine-sulphate into bile
   ATP [cytosol] + H2O [cytosol] + cyclosporine-sulphate [cytosol] -> ADP [cytosol] + H+ [cytosol] + Pi [cytosol] + cyclosporine-sulphate [extracellular]
   Evidence: PMID 8361996, 8595701, 3276417, 1788988 Closed in the default model.

256. efflux of cyclosporine-sulphate into hepatic vein
   cyclosporine-sulphate [cytosol] -> cyclosporine-sulphate [extracellular]
   Evidence: PMID 8361996, 8595701, 3276417, 1788988 Closed in the default model.

257. sulphation of thiomethyl-acetaminophen conjugate in hepatocytes
   PAPS + thiomethyl-conjugate-acetaminophen -> H+ + PAP + sulphate-conjugate of thiomethyl-acetaminophen  (cytosol)
   Evidence: PMID 1026559 Closed in the default model.

258. efflux of sulphate-thiomethyl-acetaminophen conjugate into hepatic vein
   ATP [cytosol] + H2O [cytosol] + sulphate-conjugate of thiomethyl-acetaminophen [cytosol] -> ADP [cytosol] + H+ [cytosol] + Pi [cytosol] + sulphate-conjugate of thiomethyl-acetaminophen [extracellular]
   Evidence: PMID 1026559, 11215692 Closed in the default model.

259. sulphation of thiomethyl-sulphoxide-conjugate of acetaminophen in hepatocytes
   PAPS + thiomethyl-sulphoxide-conjugate-acetaminophen -> H+ + PAP + thiomethyl-sulphoxide-acetaminophen-sulphate  (cytosol)
   Evidence: PMID 1026559 Closed in the default model.

260. efflux of thiomethyl-sulphoxide-acetaminophen-sulphate into hepatic vein
   ATP [cytosol] + H2O [cytosol] + thiomethyl-sulphoxide-acetaminophen-sulphate [cytosol] -> ADP [cytosol] + H+ [cytosol] + Pi [cytosol] + thiomethyl-sulphoxide-acetaminophen-sulphate [extracellular]
   Evidence: PMID 1026559, 11215692 Closed in the default model.

261. oxidation of tacrolimus in hepatocytes, EC 1.14.13.-, 1.14.14.1
   H+ + NADPH + O2 + Tacrolimus -> H2O + NADP+ + 12-HT or M-VI, 12-hydroxy tacrolimus  (endoplasmic reticulum)
   Genes: CYP3A5 or CYP3A4
   Evidence: PMID 16501005, 12190331, 7536652, 1382896, 17965516 Closed in the default model.

262. 12HTACRitr
   12-HT or M-VI, 12-hydroxy tacrolimus [endoplasmic reticulum] -> 12-HT or M-VI, 12-hydroxy tacrolimus [cytosol] Closed in the default model.

263. efflux of 12-hydroxy tacrolimus into intestinal lumen by ABC transporter
   ATP [cytosol] + H2O [cytosol] + 12-HT or M-VI, 12-hydroxy tacrolimus [cytosol] -> ADP [cytosol] + H+ [cytosol] + Pi [cytosol] + 12-HT or M-VI, 12-hydroxy tacrolimus [extracellular]
   Evidence: PMID 12190331 Closed in the default model.

264. exit of 12-hydroxy tacrolimus into portal blood
   12-HT or M-VI, 12-hydroxy tacrolimus [cytosol] -> 12-HT or M-VI, 12-hydroxy tacrolimus [extracellular]
   Evidence: PMID 12676880, 8732283, 12676880 Closed in the default model.

265. demethylation of 13-O-desmethyl-tacrolimus to 13,31-O-Didesmethyl-tacrolimus in hepatocytes
   H+ + SAH + 13-O-desmethyl tacrolimus, 13-DMT or M-I -> SAM + 13,31-O-Didesmethyl-tacrolimus  (endoplasmic reticulum)
   Evidence: PMID 12190331, 7536652, 17965516 Closed in the default model.

266. 13HTACRitr
   13,31-O-Didesmethyl-tacrolimus [endoplasmic reticulum] -> 13,31-O-Didesmethyl-tacrolimus [cytosol] Closed in the default model.

267. efflux of 13,31-O-Didesmethyl-tacrolimus into bile
   ATP [cytosol] + H2O [cytosol] + 13,31-O-Didesmethyl-tacrolimus [cytosol] -> ADP [cytosol] + H+ [cytosol] + Pi [cytosol] + 13,31-O-Didesmethyl-tacrolimus [extracellular]
   Evidence: PMID 10348790, 17965516, 12190331, 7534100 Closed in the default model.

268. exit of 13,31-O-Didesmethyl-tacrolimus into hepatic vein
   13,31-O-Didesmethyl-tacrolimus [cytosol] -> 13,31-O-Didesmethyl-tacrolimus [extracellular]
   Evidence: PMID 10348790, 17965516, 12190331, 7534100 Closed in the default model.

269. demethylation of 31-O-desmethyl-tacrolimus to 13,31-O-Didesmethyl-tacrolimus in hepatocytes
   H+ + SAH + 31-DMT or M-II, 31-O-desmethyl tacrolimus -> SAM + 13,31-O-Didesmethyl-tacrolimus  (endoplasmic reticulum)
   Evidence: PMID 12190331, 7536652, 17965516 Closed in the default model.

270. demthylation of tacrolimus to 13-O-desmethyl tacrolimus in hepatocytes
   H+ + SAH + Tacrolimus -> SAM + 13-O-desmethyl tacrolimus, 13-DMT or M-I  (endoplasmic reticulum)
   Evidence: PMID 16501005, 12190331, 7536652, 1382896 Closed in the default model.

271. demthylation of 13-O-desmethyl tacrolimus to 13,15-O-didesmethyl tacrolimus in hepatocytes
   H+ + SAH + 13-O-desmethyl tacrolimus, 13-DMT or M-I -> SAM + 13,15-O-didesmethyl tacrolimus  (endoplasmic reticulum)
   Evidence: PMID 16501005, 12190331, 7536652, 1382896 Closed in the default model.

272. 1513TACRitr
   13,15-O-didesmethyl tacrolimus [endoplasmic reticulum] -> 13,15-O-didesmethyl tacrolimus [cytosol] Closed in the default model.

273. efflux of 13,15-O-didesmethyl tacrolimus into intestinal lumen by ABC transporter
   ATP [cytosol] + H2O [cytosol] + 13,15-O-didesmethyl tacrolimus [cytosol] -> ADP [cytosol] + H+ [cytosol] + Pi [cytosol] + 13,15-O-didesmethyl tacrolimus [extracellular]
   Evidence: PMID 12190331 Closed in the default model.

274. exit of 13,15-O-didesmethyl tacrolimus into portal blood
   13,15-O-didesmethyl tacrolimus [cytosol] -> 13,15-O-didesmethyl tacrolimus [extracellular]
   Evidence: PMID 12676880, 8732283, 12676880 Closed in the default model.

275. 13DMTitr
   13-O-desmethyl tacrolimus, 13-DMT or M-I [endoplasmic reticulum] -> 13-O-desmethyl tacrolimus, 13-DMT or M-I [cytosol] Closed in the default model.

276. efflux of 13-O-desmethyl tacrolimus into intestinal lumen by ABC transporter
   ATP [cytosol] + H2O [cytosol] + 13-O-desmethyl tacrolimus, 13-DMT or M-I [cytosol] -> ADP [cytosol] + H+ [cytosol] + Pi [cytosol] + 13-O-desmethyl tacrolimus, 13-DMT or M-I [extracellular]
   Evidence: PMID 12190331 Closed in the default model.

277. exit of 13-O-desmethyl tacrolimus into portal blood
   13-O-desmethyl tacrolimus, 13-DMT or M-I [cytosol] -> 13-O-desmethyl tacrolimus, 13-DMT or M-I [extracellular]
   Evidence: PMID 12676880, 8732283, 12676880 Closed in the default model.

278. oxidation of 4-OH-midazolam to 1,4-Dihydroxy-midazolam in hepatocytes, EC 1.14.13.-, 1.14.14.1
   H+ + NADPH + O2 + 4-OH-midazolam -> H2O + NADP+ + 1,4-Dihydroxy-midazolam  (endoplasmic reticulum)
   Genes: CYP3A5 or CYP3A4
   Evidence: PMID 8689807, 3196361, 8185679, 18256203, 17635335 Closed in the default model.

279. 14HMDZitr
   1,4-Dihydroxy-midazolam [endoplasmic reticulum] -> 1,4-Dihydroxy-midazolam [cytosol] Closed in the default model.

280. efflux of 1,4-Dihydroxy-midazolam into hepatic vein
   1,4-Dihydroxy-midazolam [cytosol] -> 1,4-Dihydroxy-midazolam [extracellular]
   Evidence: PMID 18256203, 7199324 Closed in the default model.